beta-Alanine metabolism in Peptoniphilus lacrimalis (metagenomic species pangenome msp_1057c)
Subsystem of Gut microbiome atlas model msp_1057c, a genome-scale metabolic model of Peptoniphilus lacrimalis (metagenomic species pangenome msp_1057c). It holds 3 reactions.
The model file names no subsystems; reactions are grouped by the subsystem or pathway that their identifiers have in BiGG, VMH, KEGG or MetaCyc, so a group may be only a fragment of its pathway.

1. 3-Hydroxypropionyl-CoA hydro-lyase (rxn02181), EC 4.2.1.17
   3-Hydroxypropanoyl-CoA <-> H2O + Acrylyl-CoA  (cytosol)

2. Propanoyl-CoA:(acceptor) 2,3-oxidoreductase (rxn00673), EC 1.3.99.3
   Acrylyl-CoA + FADH2 -> FAD + Propionyl-CoA  (cytosol)

3. rxn02261, EC 3.1.2.4
   H2O + 3-Hydroxypropanoyl-CoA -> CoA + H+ + Hydracrylic acid  (cytosol)